Transport, Vacuolar in Saccharomyces cerevisiae S288C
Subsystem of model (rangel10/tesis-repo), a genome-scale metabolic model of Saccharomyces cerevisiae S288C. It holds 26 reactions and 10 genes.

reaction | equation | compartment | EC | gene rule | PMID
ARGt6: L arginine transport in via proton antiport  vacuolar | L-Arginine [cytosol] + H+ [vacuole] -> L-Arginine [vacuole] + H+ [cytosol] | several | - | VBA2 | -
ASPt7: L aspartate transport out via proton symport  vacuolar | L-Aspartate [vacuole] + H+ [vacuole] -> L-Aspartate [cytosol] + H+ [cytosol] | several | - | AVT6 | -
CO2tv: CO2 vacuolar transport | CO2 [cytosol] <-> CO2 [vacuole] | several | - | - | -
GLUt7: L glutamate transport out via proton symport  vacuolar | L-Glutamate [vacuole] + H+ [vacuole] -> L-Glutamate [cytosol] + H+ [cytosol] | several | - | AVT6 | -
GLCNtv: Glycogen vacuolar  transport  via autophagy | Glycogen [cytosol] -> Glycogen [vacuole] | several | - | - | -
GTHRDabcv: Reduced glutathione via ABC system  vacuolar | ATP [vacuole] + Reduced glutathione [cytosol] + H2O [vacuole] -> ADP [vacuole] + Reduced glutathione [vacuole] + H+ [vacuole] + Phosphate [vacuole] | several | - | YCF1 | -
GLCtv: Glucose transport  vacuolar | D-Glucose [cytosol] <-> D-Glucose [vacuole] | several | - | - | -
H2Otv: H2O transport  vacuolar | H2O [cytosol] <-> H2O [vacuole] | several | - | - | -
HISt6: L histidine transport in via proton antiport  vacuolar | H+ [vacuole] + L-Histidine [cytosol] -> H+ [cytosol] + L-Histidine [vacuole] | several | - | VBA2 or VBA1 or VBA3 | -
LCYSTintv: L cystine transport via proton symport  vacuolar | L Cystine [vacuole] + H+ [vacuole] -> L Cystine [cytosol] + H+ [cytosol] | several | - | ERS1 | -
LYSt6: L lysine transport in via proton antiport  vacuolar | H+ [vacuole] + L-Lysine [cytosol] -> H+ [cytosol] + L-Lysine [vacuole] | several | - | VBA2 or VBA3 or VBA1 | -
PEtv_SC: Phosphatidylethanolamine vacuolar transport  yeast specific | Phosphatidylethanolamine yeast specific [cytosol] <-> Phosphatidylethanolamine yeast specific [vacuole] | several | - | - | -
PIt2v: Phosphate vacuolar transport via proton symport | H+ [cytosol] + Phosphate [cytosol] <-> H+ [vacuole] + Phosphate [vacuole] | several | - | - | -
TCHOLAabcv: Taurcholate via ABC system  vacuolar | ATP [vacuole] + H2O [vacuole] + Taurocholic acid [cytosol] -> ADP [vacuole] + H+ [vacuole] + Phosphate [vacuole] + Taurocholic acid [vacuole] | several | - | YBT1 | -
TREt2v: Trehalose vacuolar transport via proton symport | H+ [cytosol] + Trehalose [cytosol] <-> H+ [vacuole] + Trehalose [vacuole] | several | - | - | -
PStv_SC: Phosphatidylserine vacuolar transport  yeast specific | Phosphatidylserine yeast specific [cytosol] <-> Phosphatidylserine yeast specific [vacuole] | several | - | - | -
ASNt6: L asparagine transport in via proton antiport  vacuolar | L-Asparagine [cytosol] + H+ [vacuole] -> L-Asparagine [vacuole] + H+ [cytosol] | several | - | AVT1 | -
ASNt7: L asparagine transport out via proton symport  vacuolar | L-Asparagine [vacuole] + H+ [vacuole] -> L-Asparagine [cytosol] + H+ [cytosol] | several | - | AVT3 or AVT4 | -
GLNt6: L glutamine transport in via proton antiport  vacuolar | L-Glutamine [cytosol] + H+ [vacuole] -> L-Glutamine [vacuole] + H+ [cytosol] | several | - | AVT1 | -
GLNt7: L glutamine transport out via proton symport  vacuolar | L-Glutamine [vacuole] + H+ [vacuole] -> L-Glutamine [cytosol] + H+ [cytosol] | several | - | AVT3 or AVT4 | -
ILEt6: L isoleucine transport in via proton antiport  vacuolar | L-Isoleucine [cytosol] + H+ [vacuole] -> L-Isoleucine [vacuole] + H+ [cytosol] | several | - | AVT1 | -
ILEt7: L isoleucine transport out via proton symport  vacuolar | L-Isoleucine [vacuole] + H+ [vacuole] -> L-Isoleucine [cytosol] + H+ [cytosol] | several | - | AVT3 or AVT4 | -
LEUt6: L leucine transport in via proton antiport  vacuolar | H+ [vacuole] + L-Leucine [cytosol] -> H+ [cytosol] + L-Leucine [vacuole] | several | - | AVT1 | -
LEUt7: L leucine transport out via proton symport  vacuolar | H+ [vacuole] + L-Leucine [vacuole] -> H+ [cytosol] + L-Leucine [cytosol] | several | - | AVT4 or AVT3 | -
TYRt6: L tyrosine transport in via proton antiport  vacuolar | H+ [vacuole] + L-Tyrosine [cytosol] -> H+ [cytosol] + L-Tyrosine [vacuole] | several | - | VBA2 or AVT1 | -
TYRt7: L tyrosine transport out via proton symport  vacuolar | H+ [vacuole] + L-Tyrosine [vacuole] -> H+ [cytosol] + L-Tyrosine [cytosol] | several | - | AVT3 or AVT4 | -